A KEGG organism pathway
Organism: Cryptococcus deneoformans B-3501A (Eukaryotes > Fungi > Basidiomycetes > Tremellomycetes)
Genes are placed on KEGG's reference pathway by orthology. The organism may not use every step.

[Reactions]
  Succinate + Quinone => Fumarate + Hydroquinone. Quinone + Succinate <=> Hydroquinone + Fumarate (R02164, EC 1.3.5.1). Catalysed by succinate dehydrogenase (ubiquinone) flavoprotein subunit: CNBH3130; succinate dehydrogenase (ubiquinone) iron-sulfur subunit: CNBG1290; succinate dehydrogenase (ubiquinone) cytochrome b560 subunit: CNBA3400; succinate dehydrogenase (ubiquinone) membrane anchor subunit: CNBB4910.
  Ubiquinone + NADH + H+ => Ubiquinol + NAD+. Ubiquinone + NADH + H+ + 4 H+ <=> Ubiquinol + NAD+ + 4 H+ (R11945, EC 7.1.1.2). Catalysed by NADH dehydrogenase (ubiquinone) Fe-S protein 1: CNBB4410; NADH dehydrogenase (ubiquinone) Fe-S protein 2: CNBL2770; NADH dehydrogenase (ubiquinone) Fe-S protein 3: CNBF1440; NADH dehydrogenase (ubiquinone) Fe-S protein 7: CNBE2820; NADH dehydrogenase (ubiquinone) Fe-S protein 8: CNBI1060; NADH dehydrogenase (ubiquinone) flavoprotein 1: CNBD2240; NADH dehydrogenase (ubiquinone) flavoprotein 2: CNBC0100.
  Ubiquinone + Succinate <=> Ubiquinol + Fumarate (R13223, EC 1.3.5.1). Catalysed by succinate dehydrogenase (ubiquinone) flavoprotein subunit: CNBH3130; succinate dehydrogenase (ubiquinone) iron-sulfur subunit: CNBG1290.

[Other genes on the map]
  CNBM1690: hypothetical protein [K03937]
  CNBI3140: hypothetical protein [K03938]
  CNBM1260: hypothetical protein [K03939]
  CNBL0960: hypothetical protein [K03946]
  CNBA1330: hypothetical protein [K03948]
  CNBM2110: hypothetical protein [K03949]
  CNBA5390: hypothetical protein [K03950]
  CNBI2550: hypothetical protein [K03952]
  CNBD5230: hypothetical protein [K03953]
  CNBD2170: hypothetical protein [K03955]
  CNBD1910: hypothetical protein [K03955]
  CNBE3950: hypothetical protein [K11352]
  CNBH1610: hypothetical protein [K11353]
  CNBH2450: hypothetical protein [K03959]
  CNBC2680: hypothetical protein [K03963]
  CNBA3010: hypothetical protein [K03964]
  CNBE1470: hypothetical protein [K03965]
  CNBA7480: hypothetical protein [K03885; EC 1.6.5.9]
  CNBG4020: hypothetical protein [K03885; EC 1.6.5.9]
  CNBE2310: hypothetical protein [K00411; EC 7.1.1.8]
  CNBF4050: hypothetical protein [K00413]
  CNBI2370: hypothetical protein [K00415]
  CNBF1240: hypothetical protein [K00416]
  CNBD1890: hypothetical protein [K00417]
  CNBC4300: hypothetical protein [K00418]
  CNBL2790: hypothetical protein [K00419]
  CNBI1320: hypothetical protein [K00420]
  CNBI2110: hypothetical protein [K02257; EC 2.5.1.141]
  CNBK0240: hypothetical protein [K02263]
  CNBB2200: hypothetical protein [K02264]
  CNBI1940: hypothetical protein [K02265]
  CNBC1700: hypothetical protein [K02266]
  CNBF3370: hypothetical protein [K02267]
  CNBG2540: hypothetical protein [K02269]
  CNBN1300: hypothetical protein [K02272]
  CNBB0900: hypothetical protein [K02258]
  CNBM0620: hypothetical protein [K02259; EC 1.17.99.9]
  CNBL2200: hypothetical protein [K02260]
  CNBA6760: hypothetical protein [K08738]
  CNBF2430: hypothetical protein [K02132]
  CNBF4120: hypothetical protein [K02133; EC 7.1.2.2]
  CNBE0690: hypothetical protein [K02136]
  CNBB5350: hypothetical protein [K02134]
  CNBD5890: hypothetical protein [K02135]
  CNBD3070: hypothetical protein [K02137]
  CNBC6270: hypothetical protein [K02127]
  CNBB1190: hypothetical protein [K02138]
  CNBG1980: hypothetical protein [K01549]
  CNBC1910: hypothetical protein [K02139]
  CNBC3370: hypothetical protein [K02140]
  CNBD5120: hypothetical protein [K02141]
  CNBC1470: hypothetical protein [K02142]
  CNBA4990: hypothetical protein [K02143]
  CNBE2200: hypothetical protein [K02145; EC 7.1.2.2]
  CNBH1120: hypothetical protein [K02147]
  CNBC0540: hypothetical protein [K02148]
  CNBC6640: hypothetical protein [K02149]
  CNBA5250: hypothetical protein [K02150]
  CNBF1850: hypothetical protein [K02151]
  CNBF2800: hypothetical protein [K02152]
  CNBA6730: hypothetical protein [K02144]
  CNBD4040: hypothetical protein [K02154]
  CNBK0160: hypothetical protein [K02155]
  CNBA2550: hypothetical protein [K02155]
  CNBJ1090: hypothetical protein [K03661]
  CNBA4120: hypothetical protein [K02146]
  CNBG4400: hypothetical protein [K01535; EC 7.1.2.1]
  CNBN1250: hypothetical protein [K01535; EC 7.1.2.1]
  CNBE0110: hypothetical protein [K01507; EC 3.6.1.1]

This pathway is Oxidative phosphorylation - Cryptococcus deneoformans B-3501A.
KEGG pathway cnb00190
Class: Metabolism > Energy metabolism

[Modules complete in this genome]
  NADH dehydrogenase (ubiquinone) Fe-S protein/flavoprotein complex, mitochondria (M00143)
  Succinate dehydrogenase (ubiquinone) (M00148)
